One subsystem of Path2Models BMID000000140510, a genome-scale metabolic model of Sulfobacillus acidophilus (strain TPY): 11 reactions and 12 genes.
The model assigns no subsystems; reactions are grouped by the KEGG pathway of their KEGG reaction, so a group may be only a fragment of its pathway. Arrows are two-way because the pipeline did not curate directions.

- H2O + trans-dienelactone <-> H(+) + maleylacetate in the intracellular. 4-carboxymethylenebut-2-en-4-olide lactonohydrolase (EC 3.1.1.45), encoded by TPY_1102 or MetaCyc_GH78_1103_MONOMER. KEGG R06838.
- H2O + 4-carboxylatomethylenebut-2-en-4-olide <-> H(+) + maleylacetate in the intracellular. 4-Carboxymethylenebut-2-en-4-olide lactonohydrolase (EC 3.1.1.45), encoded by TPY_1102 or MetaCyc_GH78_1103_MONOMER. KEGG R03893.
- H(+) + glycolate + Cl(-) <-> chloroacetate + H2O in the intracellular. Chloroacetic acid halidohydrolase (EC 3.8.1.10, 3.8.1.2, 3.8.1.3, 3.8.1.9), encoded by TPY_2307 or MetaCyc_GH78_2293_MONOMER. KEGG R05287.
- H2O + 2,5-dichloro-trans-dienelactone <-> H(+) + 2,5-dichloro-4-oxohex-2-enedioate(2-) in the intracellular. 4-carboxymethylenebut-2-en-4-olide lactonohydrolase (EC 3.1.1.45), encoded by TPY_1102. KEGG R06835.
- H2O + cis-2-chloro-4-carboxylatomethylenebut-2-en-1,4-olide <-> H(+) + 2-chloromaleylacetate in the intracellular. R05511 (EC 3.1.1.45), encoded by TPY_1102. KEGG R05511.
- H(+) + 5-Chloro-2-hydroxymuconic semialdehyde <-> 4-chlorocatechol + dioxygen in the intracellular. R05406 (EC 1.13.11.2), encoded by TPY_0633 or TPY_2461. KEGG R05406.
- H(+) + NADH(2-) + benzene + dioxygen <-> cis-1,2-dihydrobenzene-1,2-diol + NAD(+) in the intracellular. benzene,NADH:oxygene 1,2-oxidoreductase (EC 1.14.12.3), encoded by TPY_3322. KEGG R03543.
- H2O + phenol + NAD(+) <-> H(+) + NADH(2-) + benzene + dioxygen in the intracellular. phenol hydroxylase (EC 1.14.13.-), encoded by TPY_0628 or TPY_0629 or TPY_0630 or TPY_0631 or TPY_0634. KEGG R10042.
- H(+) + NADH(2-) + phenol + dioxygen <-> catechol + H2O + NAD(+) in the intracellular. phenol hydroxylase (EC 1.14.13.-, 1.14.13.29, 1.14.13.7), encoded by TPY_0628 or TPY_0629 or TPY_0630 or TPY_0631 or TPY_0634. KEGG R10043.
- H2O + protoanemonin <-> H(+) + cis-Acetylacrylate in the intracellular. Protoanemonin lactonohydrolase (EC 3.1.1.45), encoded by TPY_1102. KEGG R05510.
- H2O + 2,3,5-Trichlorodienelactone <-> H(+) + 2,3,5-trichloromaleylacetic acid in the intracellular. 2,3,5-trichlorodienelactone lactonohydrolase (EC 3.1.1.45), encoded by TPY_1102. KEGG R09136.

Genes: TPY_1102, MetaCyc_GH78_1103_MONOMER, TPY_2307, MetaCyc_GH78_2293_MONOMER, TPY_3322, TPY_0633, TPY_2461, TPY_0628, TPY_0629, TPY_0630, TPY_0631, TPY_0634

Subsystem: Chlorocyclohexane and chlorobenzene degradation